Membrane Lipid Metabolism in an organism or community that the file does not name
Subsystem of iEco1345_Sakai (cslavenc/allofbiologyateth), a genome-scale metabolic model of an organism or community that the file does not name. It holds 45 reactions and 19 genes.

- FAD + Stearoyl-CoA (n-C18:0CoA) <-> trans-Octadec-2-enoyl-CoA + FADH2 in the cytosol. acyl-CoA dehydrogenase (octadecanoyl-CoA) (EC 1.3.99.3), encoded by (ECs0248) or (ECs5163) or (ECs2402).
- (S)-3-Hydroxyoctadecanoyl-CoA <-> trans-Octadec-2-enoyl-CoA + H2O in the cytosol. 3-hydroxyacyl-CoA dehydratase (3-hydroxyoctadecanoyl-CoA) (EC 4.2.1.17), encoded by (ECs4774) or (ECs3224).
- 2 H2O + cis-dihydrodiol derivative of phenylacetyl-CoA + CoA -> 3 H+ + Acetyl-CoA + 3-hydroxyadipyl-CoA in the cytosol. acyl-CoA hydratase, encoded by NONE.
- Acetyl-CoA + Bicarbonate + ATP -> H+ + Malonyl-CoA + Phosphate + ADP in the cytosol. acetyl-CoA carboxylase (EC 6.4.1.2), encoded by ECs0187 and ECs3200 and ECs4127 and ECs4128.
- Malonyl-CoA + acyl carrier protein <-> Malonyl-(acyl-carrier protein) + CoA in the cytosol. Malonyl-CoA-ACP transacylase (EC 2.3.1.39), encoded by ECs1470 and ECs1472.
- Malonyl-(acyl-carrier protein) + Acetyl-ACP + H+ -> acyl carrier protein + CO2 + Acetoacetyl-ACP in the cytosol. beta-ketoacyl-ACP synthase (EC 2.3.1.41), encoded by (ECs3207) or (ECs1473).
- Acetyl-CoA + acyl carrier protein <-> Acetyl-ACP + CoA in the cytosol. Acetyl-CoA ACP transacylase (EC 2.3.1.38), encoded by ECs1469 and ECs1472.
- Malonyl-(acyl-carrier protein) + H+ + Acetyl-CoA -> CO2 + Acetoacetyl-ACP + CoA in the cytosol. beta-ketoacyl-ACP synthase (2), encoded by ECs4724.
- Malonyl-(acyl-carrier protein) + H+ -> Acetyl-ACP + CO2 in the cytosol. Malonyl-ACP decarboxylase, encoded by ECs3207.
- 3-hydroxyadipyl-CoA -> 2 H+ + beta-ketoadipyl-CoA in the cytosol. 3-hydroxybutyryl-CoA dehydrogenase, encoded by NONE.
- (S)-3-Hydroxybutanoyl-CoA <-> H2O + Crotonoyl-CoA in the cytosol. 3-hydroxyacyl-CoA dehydratase (3-hydroxybutanoyl-CoA) (EC 4.2.1.17), encoded by (ECs4774) or (ECs3224).
- Butanoyl-CoA + FAD <-> Crotonoyl-CoA + FADH2 in the cytosol. acyl-CoA dehydrogenase (butanoyl-CoA) (EC 1.3.99.2), encoded by (ECs0248) or (ECs5163) or (ECs2402).
- (S)-3-Hydroxyhexanoyl-CoA <-> trans-Hex-2-enoyl-CoA + H2O in the cytosol. 3-hydroxyacyl-CoA dehydratase (3-hydroxyhexanoyl-CoA) (EC 4.2.1.17), encoded by (ECs4774) or (ECs3224).
- Hexanoyl-CoA (n-C6:0CoA) + FAD <-> trans-Hex-2-enoyl-CoA + FADH2 in the cytosol. acyl-CoA dehydrogenase (hexanoyl-CoA) (EC 1.3.99.3), encoded by (ECs0248) or (ECs5163) or (ECs2402).
- (S)-3-Hydroxyoctanoyl-CoA <-> H2O + trans-Oct-2-enoyl-CoA in the cytosol. 3-hydroxyacyl-CoA dehydratase (3-hydroxyoctanoyl-CoA) (EC 4.2.1.17), encoded by (ECs4774) or (ECs3224).
- FAD + Octanoyl-CoA (n-C8:0CoA) <-> FADH2 + trans-Oct-2-enoyl-CoA in the cytosol. acyl-CoA dehydrogenase (octanoyl-CoA) (EC 1.3.99.3), encoded by (ECs0248) or (ECs5163) or (ECs2402).
- (S)-3-Hydroxydecanoyl-CoA <-> trans-Dec-2-enoyl-CoA + H2O in the cytosol. 3-hydroxyacyl-CoA dehydratase (3-hydroxydecanoyl-CoA) (EC 4.2.1.17), encoded by (ECs4774) or (ECs3224).
- trans-Dec-2-enoyl-CoA + H+ + NADPH <-> Decanoyl-CoA (n-C10:0CoA) + NADP+ in the cytosol. 2,4-dienoyl-CoA reductase, NADH and FMN-linked, encoded by ECs3963.
- FAD + Decanoyl-CoA (n-C10:0CoA) <-> trans-Dec-2-enoyl-CoA + FADH2 in the cytosol. acyl-CoA dehydrogenase (decanoyl-CoA) (EC 1.3.99.3), encoded by (ECs0248) or (ECs5163) or (ECs2402).
- (S)-3-Hydroxydodecanoyl-CoA <-> H2O + trans-Dodec-2-enoyl-CoA in the cytosol. 3-hydroxyacyl-CoA dehydratase (3-hydroxydodecanoyl-CoA) (EC 4.2.1.17), encoded by (ECs4774) or (ECs3224).
- FAD + Dodecanoyl-CoA (n-C12:0CoA) <-> trans-Dodec-2-enoyl-CoA + FADH2 in the cytosol. acyl-CoA dehydrogenase (dodecanoyl-CoA) (EC 1.3.99.3), encoded by (ECs0248) or (ECs5163) or (ECs2402).
- (S)-3-Hydroxytetradecanoyl-CoA <-> H2O + trans-Tetradec-2-enoyl-CoA in the cytosol. 3-hydroxyacyl-CoA dehydratase (3-hydroxytetradecanoyl-CoA) (EC 4.2.1.17), encoded by (ECs4774) or (ECs3224).
- Tetradecanoyl-CoA (n-C14:0CoA) + FAD <-> trans-Tetradec-2-enoyl-CoA + FADH2 in the cytosol. acyl-CoA dehydrogenase (tetradecanoyl-CoA) (EC 1.3.99.3), encoded by (ECs0248) or (ECs5163) or (ECs2402).
- (S)-3-Hydroxyhexadecanoyl-CoA <-> H2O + trans-Hexadec-2-enoyl-CoA in the cytosol. 3-hydroxyacyl-CoA dehydratase (3-hydroxyhexadecanoyl-CoA) (EC 4.2.1.17), encoded by (ECs4774) or (ECs3224).
- Palmitoyl-CoA (n-C16:0CoA) + FAD <-> FADH2 + trans-Hexadec-2-enoyl-CoA in the cytosol. acyl-CoA dehydrogenase (hexadecanoyl-CoA) (EC 1.3.99.3), encoded by (ECs0248) or (ECs5163) or (ECs2402).
- Sucrose [periplasm] + Phosphate [cytosol] -> D-Fructose [cytosol] + D-Glucose 1-phosphate [cytosol]. glucosyltransferase IV (LPS core synthesis), encoded by NONE.
- (S)-3-Hydroxybutanoyl-CoA + NAD+ -> H+ + NADH + Acetoacetyl-CoA in the cytosol. 3-hydroxyacyl-CoA dehydrogenase (acetoacetyl-CoA) (EC 1.1.1.35), encoded by (ECs4774) or (ECs3224).
- Acetoacetyl-CoA + CoA -> 2 Acetyl-CoA in the cytosol. 3-ketoacyl-CoA thiolase (EC 2.3.1.16), encoded by (ECs4773) or (ECs3225).
- (S)-3-Hydroxyhexanoyl-CoA + NAD+ -> 3-Oxohexanoyl-CoA + H+ + NADH in the cytosol. 3-hydroxyacyl-CoA dehydrogenase (3-oxohexanoyl-CoA) (EC 1.1.1.35), encoded by (ECs4774) or (ECs3224).
- 3-Oxohexanoyl-CoA + CoA -> Butanoyl-CoA + Acetyl-CoA in the cytosol. 3-ketoacyl-CoA thiolase (EC 2.3.1.16), encoded by (ECs4773) or (ECs3225).
- (S)-3-Hydroxyoctanoyl-CoA + NAD+ -> H+ + NADH + 3-Oxooctanoyl-CoA in the cytosol. 3-hydroxyacyl-CoA dehydrogenase (3-oxooctanoyl-CoA) (EC 1.1.1.35), encoded by (ECs4774) or (ECs3224).
- CoA + 3-Oxooctanoyl-CoA -> Hexanoyl-CoA (n-C6:0CoA) + Acetyl-CoA in the cytosol. 3-ketoacyl-CoA thiolase (EC 2.3.1.16), encoded by (ECs4773) or (ECs3225).
- (S)-3-Hydroxydecanoyl-CoA + NAD+ -> H+ + NADH + 3-Oxodecanoyl-CoA in the cytosol. 3-hydroxyacyl-CoA dehydrogenase (3-oxodecanoyl-CoA) (EC 1.1.1.35), encoded by (ECs4774) or (ECs3224).
- CoA + 3-Oxodecanoyl-CoA -> Acetyl-CoA + Octanoyl-CoA (n-C8:0CoA) in the cytosol. 3-ketoacyl-CoA thiolase (EC 2.3.1.16), encoded by (ECs4773) or (ECs3225).
- NAD+ + (S)-3-Hydroxydodecanoyl-CoA -> H+ + NADH + 3-Oxododecanoyl-CoA in the cytosol. 3-hydroxyacyl-CoA dehydrogenase (3-oxododecanoyl-CoA) (EC 1.1.1.35), encoded by (ECs4774) or (ECs3224).
- 3-Oxododecanoyl-CoA + CoA -> Acetyl-CoA + Decanoyl-CoA (n-C10:0CoA) in the cytosol. 3-ketoacyl-CoA thiolase (EC 2.3.1.16), encoded by (ECs4773) or (ECs3225).
- (S)-3-Hydroxytetradecanoyl-CoA + NAD+ -> H+ + NADH + 3-Oxotetradecanoyl-CoA in the cytosol. 3-hydroxyacyl-CoA dehydrogenase (3-oxotetradecanoyl-CoA) (EC 1.1.1.35), encoded by (ECs4774) or (ECs3224).
- CoA + 3-Oxotetradecanoyl-CoA -> Dodecanoyl-CoA (n-C12:0CoA) + Acetyl-CoA in the cytosol. 3-ketoacyl-CoA thiolase (EC 2.3.1.16), encoded by (ECs4773) or (ECs3225).
- NAD+ + (S)-3-Hydroxyhexadecanoyl-CoA -> H+ + NADH + 3-Oxohexadecanoyl-CoA in the cytosol. 3-hydroxyacyl-CoA dehydrogenase (3-oxohexadecanoyl-CoA) (EC 1.1.1.35), encoded by (ECs4774) or (ECs3224).
- 3-Oxohexadecanoyl-CoA + CoA -> Tetradecanoyl-CoA (n-C14:0CoA) + Acetyl-CoA in the cytosol. 3-ketoacyl-CoA thiolase (EC 2.3.1.16), encoded by (ECs4773) or (ECs3225).
- (S)-3-Hydroxyoctadecanoyl-CoA + NAD+ -> H+ + NADH + 3-Oxooctadecanoyl-CoA in the cytosol. 3-hydroxyacyl-CoA dehydrogenase (3-oxooctadecanoyl-CoA) (EC 1.1.1.35), encoded by (ECs4774) or (ECs3224).
- 3-Oxooctadecanoyl-CoA + CoA -> Palmitoyl-CoA (n-C16:0CoA) + Acetyl-CoA in the cytosol. 3-ketoacyl-CoA thiolase (EC 2.3.1.16), encoded by (ECs4773) or (ECs3225).
- Hexadecenoyl-CoA (n-C16:1CoA) -> trans-Hexadec-2-enoyl-CoA in the cytosol. hexadecenoyl-coa cis-trans isomerization (EC 5.3.3.8), encoded by ECs4774.
- Octadecenoyl-CoA (n-C18:1CoA) -> trans-Octadec-2-enoyl-CoA in the cytosol. Octadecenoyl-coa cis-trans isomerization (EC 5.3.3.8), encoded by ECs4774.
- Tetradecenoyl-CoA (n-C14:1CoA) -> trans-Tetradec-2-enoyl-CoA in the cytosol. tetradecenoyl-coa cis-trans isomerization (EC 5.3.3.8), encoded by ECs4774.

Genes: ECs3963, ECs0187, ECs3200, ECs4127, ECs4128, ECs0248, ECs5163, ECs2402, NONE, ECs1469, ECs1472, ECs4774, ECs3224, ECs3207, ECs1473, ECs4724, ECs4773, ECs3225, ECs1470